One subsystem of AGORA2 Streptococcus pneumoniae GA13856, a genome-scale metabolic model of Streptococcus pneumoniae GA13856, version 2.01: 3 reactions and 2 genes.

1. 6, 7-Dihydropteridine Reductase, EC 1.5.1.34
   6,7-dihydrobiopterin + proton + Nicotinamide adenine dinucleotide - reduced → Nicotinamide adenine dinucleotide + 5,6,7,8-tetrahydrobiopterin  (cytosol)
   Genes: SPAR34_RS05850

2. GTP Cyclohydrolase I, EC 3.5.4.16
   GTP + Water → 7,8-dihydroneopterin 3-triphosphate(4-) + Formate + proton  (cytosol)
   Genes: 760775.3.260_1.peg

3. NADPH:6, 7-Dihydropteridine Oxidoreductase Ec:1.5.1.34
   6,7-dihydrobiopterin + proton + Nicotinamide adenine dinucleotide phosphate - reduced → Nicotinamide adenine dinucleotide phosphate + 5,6,7,8-tetrahydrobiopterin  (cytosol)
   Genes: SPAR34_RS05850

Genes: SPAR34_RS05850, 760775.3.260_1.peg

Subsystem: Tetrahydrobiopterin metabolism